One subsystem of Koduru2022 - Lactobacillus plantarum WCFS1  (SizheQiu/LbPtEPS), a genome-scale metabolic model of Lactiplantibacillus plantarum WCFS1: 5 reactions and 15 genes.

1. ATP synthase (three protons for one ATP), EC 3.6.3.14
   ADP [cytoplasm] + 3 H+ [extracellular] + Phosphate [cytoplasm] ⇌ ATP [cytoplasm] + H2O [cytoplasm] + 2 H+ [cytoplasm]
   Genes: COBRAProtein126 and COBRAProtein127 and COBRAProtein128 and COBRAProtein129 and COBRAProtein130 and COBRAProtein131 and COBRAProtein132 and COBRAProtein133

2. cytochrome bd-type quinol oxidase, subunit 1, EC 1.10.3.11
   O2 + 2 Ubiquinol-8 → 2 H2O + 2 Ubiquinone-8  (cytoplasm)
   Genes: COBRAProtein225 and COBRAProtein224 Closed in the default model.

3. Quinone reductase, EC 1.6.5.5
   H+ + NADPH + Ubiquinone-8 ⇌ NADP+ + Ubiquinol-8  (cytoplasm)
   Genes: COBRAProtein5

4. menaquinol oxidase (7:1 protons), EC 1.10.3.11
   2 H+ [cytoplasm] + Menaquinol 7 [cytoplasm] + 0.5 O2 [cytoplasm] → H2O [cytoplasm] + 2 H+ [extracellular] + Menaquinone 7 [cytoplasm]
   Genes: COBRAProtein224 and COBRAProtein225 and COBRAProtein226 and COBRAProtein227

5. NADH dehydrogenase (Menaquinone 7 & no proton), EC 1.6.5.3
   H+ + Menaquinone 7 + NADH → Menaquinol 7 + NAD+  (cytoplasm)
   Genes: COBRAProtein546 or COBRAProtein547

Genes: COBRAProtein126, COBRAProtein127, COBRAProtein128, COBRAProtein129, COBRAProtein130, COBRAProtein131, COBRAProtein132, COBRAProtein133, COBRAProtein225, COBRAProtein224, COBRAProtein226, COBRAProtein227, COBRAProtein546, COBRAProtein547, COBRAProtein5

Subsystem: Oxidative phosphorylation